bin28.mdl (vicru93/Community-scale-metabolic-modelling-in-AD): Alanine, aspartate and glutamate metabolism
Organism: an organism or community that the file does not name
12 reactions and 35 genes.
The model file names no subsystems; reactions are grouped by the subsystem or pathway that their identifiers have in BiGG, VMH, KEGG or MetaCyc, so a group may be only a fragment of its pathway.

reaction | equation | compartment | EC | gene rule | PMID
rxn00113_c0: Carbon-dioxide:ammonia ligase (ADP-forming,carbamate-phosphorylating) | H2O + 2 ATP + CO2 + NH3 → 2 ADP + Phosphate + 3 H+ + Carbamoylphosphate | cytosol | 6.3.4.16 | bin28.fa_assembly.RAST.CDS.1865_mRNA and bin28.fa_assembly.RAST.CDS.1865 | -
rxn01434_c0: L-Citrulline:L-aspartate ligase (AMP-forming) | ATP + L-Aspartate + Citrulline → PPi + AMP + 2 H+ + L-Argininosuccinate | cytosol | 6.3.4.5 | bin28.fa_assembly.RAST.CDS.787_mRNA and bin28.fa_assembly.RAST.CDS.787 and bin28.fa_assembly.RAST.CDS.2260 and bin28.fa_assembly.RAST.CDS.2260_mRNA | -
rxn00802_c0: 2-(Nomega-L-arginino)succinate arginine-lyase (fumarate-forming) | L-Argininosuccinate ⇌ L-Arginine + Fumarate | cytosol | 4.3.2.1 | bin28.fa_assembly.RAST.CDS.788_mRNA and bin28.fa_assembly.RAST.CDS.788 | -
rxn00504_c0: (S)-1-pyrroline-5-carboxylate:NADP+ oxidoreductase | 2 H2O + NADP + 1-Pyrroline-5-carboxylate ⇌ NADPH + L-Glutamate + H+ | cytosol | 1.5.1.12 | bin28.fa_assembly.RAST.CDS.1245 | -
rxn00555_c0: L-glutamine:D-fructose-6-phosphate isomerase (deaminating) | L-Glutamine + D-fructose-6-phosphate ⇌ L-Glutamate + D-Glucosamine phosphate | cytosol | 2.6.1.16 | bin28.fa_assembly.RAST.CDS.3152 and bin28.fa_assembly.RAST.CDS.3152_mRNA | -
rxn00182_c0: L-Glutamate:NAD+ oxidoreductase (deaminating) | H2O + NAD + L-Glutamate ⇌ NADH + NH3 + 2-Oxoglutarate + H+ | cytosol | 1.4.1.4, 1.4.1.3, 1.4.1.2 | bin28.fa_assembly.RAST.CDS.225 and bin28.fa_assembly.RAST.CDS.2155 | -
rxn00184_c0: L-Glutamate:NADP+ oxidoreductase (deaminating) | H2O + NADP + L-Glutamate ⇌ NADPH + NH3 + 2-Oxoglutarate + H+ | cytosol | 1.4.1.4, 1.4.1.3 | (bin28.fa_assembly.RAST.CDS.225 and bin28.fa_assembly.RAST.CDS.3036 and bin28.fa_assembly.RAST.CDS.2155 and bin28.fa_assembly.RAST.CDS.3036_mRNA) or (bin28.fa_assembly.RAST.CDS.317_mRNA and bin28.fa_assembly.RAST.CDS.317) | -
rxn00260_c0: L-Aspartate:2-oxoglutarate aminotransferase | 2-Oxoglutarate + L-Aspartate ⇌ L-Glutamate + Oxaloacetate | cytosol | 2.6.1.1 | (bin28.fa_assembly.RAST.CDS.1829 and bin28.fa_assembly.RAST.CDS.1829_mRNA and bin28.fa_assembly.RAST.CDS.1336 and bin28.fa_assembly.RAST.CDS.845) or (bin28.fa_assembly.RAST.CDS.2524_mRNA and bin28.fa_assembly.RAST.CDS.2524) | -
rxn00187_c0: L-Glutamate:ammonia ligase (ADP-forming) | ATP + NH3 + L-Glutamate → ADP + Phosphate + L-Glutamine + H+ | cytosol | 6.3.1.2 | bin28.fa_assembly.RAST.CDS.555_mRNA and bin28.fa_assembly.RAST.CDS.555 | -
rxn00416_c0: L-aspartate:L-glutamine amido-ligase (AMP-forming) | H2O + ATP + L-Aspartate + L-Glutamine → PPi + AMP + L-Glutamate + 2 H+ + L-Asparagine | cytosol | 6.3.5.4 | bin28.fa_assembly.RAST.CDS.1265_mRNA and bin28.fa_assembly.RAST.CDS.2852_mRNA and bin28.fa_assembly.RAST.CDS.2852 and bin28.fa_assembly.RAST.CDS.709_mRNA and bin28.fa_assembly.RAST.CDS.709 and bin28.fa_assembly.RAST.CDS.1265 and bin28.fa_assembly.RAST.CDS.2853_mRNA and bin28.fa_assembly.RAST.CDS.2853 | -
rxn00085_c0: L-Glutamate:NADP+ oxidoreductase (transaminating) | NADP + 2 L-Glutamate ⇌ NADPH + 2-Oxoglutarate + L-Glutamine + H+ | cytosol | 1.4.1.13 | bin28.fa_assembly.RAST.CDS.317_mRNA and bin28.fa_assembly.RAST.CDS.317 | -
rxn00189_c0: L-Glutamine amidohydrolase | H2O + L-Glutamine → NH3 + L-Glutamate | cytosol | 6.3.5.4, 3.5.1.2, 3.5.1.38, 6.3.5.5 | bin28.fa_assembly.RAST.CDS.1179 and bin28.fa_assembly.RAST.CDS.1549 | -

Genes: bin28.fa_assembly.RAST.CDS.1265_mRNA, bin28.fa_assembly.RAST.CDS.2852_mRNA, bin28.fa_assembly.RAST.CDS.2852, bin28.fa_assembly.RAST.CDS.709_mRNA, bin28.fa_assembly.RAST.CDS.709, bin28.fa_assembly.RAST.CDS.1265, bin28.fa_assembly.RAST.CDS.2853_mRNA, bin28.fa_assembly.RAST.CDS.2853, bin28.fa_assembly.RAST.CDS.788_mRNA, bin28.fa_assembly.RAST.CDS.788, bin28.fa_assembly.RAST.CDS.3152, bin28.fa_assembly.RAST.CDS.3152_mRNA, bin28.fa_assembly.RAST.CDS.225, bin28.fa_assembly.RAST.CDS.2155, bin28.fa_assembly.RAST.CDS.555_mRNA, bin28.fa_assembly.RAST.CDS.555, bin28.fa_assembly.RAST.CDS.1865_mRNA, bin28.fa_assembly.RAST.CDS.1865, bin28.fa_assembly.RAST.CDS.1179, bin28.fa_assembly.RAST.CDS.1549, bin28.fa_assembly.RAST.CDS.3036, bin28.fa_assembly.RAST.CDS.3036_mRNA, bin28.fa_assembly.RAST.CDS.317_mRNA, bin28.fa_assembly.RAST.CDS.317, bin28.fa_assembly.RAST.CDS.1829, bin28.fa_assembly.RAST.CDS.1829_mRNA, bin28.fa_assembly.RAST.CDS.1336, bin28.fa_assembly.RAST.CDS.845, bin28.fa_assembly.RAST.CDS.2524_mRNA, bin28.fa_assembly.RAST.CDS.2524, bin28.fa_assembly.RAST.CDS.787_mRNA, bin28.fa_assembly.RAST.CDS.787, bin28.fa_assembly.RAST.CDS.2260, bin28.fa_assembly.RAST.CDS.2260_mRNA, bin28.fa_assembly.RAST.CDS.1245